Reactions with no subsystem in Secundilactobacillus oryzae JCM 18671 (part 2 of 2)
Subsystem of Lactobacillus oryzae JCM 18671 (Tjmoutinho/Lactobacillus), a genome-scale metabolic model of Secundilactobacillus oryzae JCM 18671. It holds 244 reactions and 183 genes.

117. isohexadecanoyl-Diacylglycerol kinase, EC 2.7.1.107
   ATP + 1,2-Diisohexadecanoyl-sn-glycerol <=> ADP + 1,2-diisohexadecanoyl-sn-glycerol 3-phosphate  (cytosol)
   Genes: 1291743_._3_._peg_._539

118. isohexadecanoyl-phosphatidate cytidylyltransferase, EC 2.7.7.41
   CTP + 1,2-diisohexadecanoyl-sn-glycerol 3-phosphate <=> PPi + H+ + CDP-1,2-diisohexadecanoylglycerol  (cytosol)
   Genes: 1291743_._3_._peg_._1299

119. Maltodextrin glucosidase (dextrin)
   5 H2O + Dextrin => 6 D-Glucose  (cytosol)
   Genes: 1291743_._3_._peg_._246

120. UDPglucosamine 4-epimerase, EC 5.1.3.16
   UDP-glucosamine <=> UDP-galactosamine  (cytosol)
   Genes: 1291743_._3_._peg_._258 or 1291743_._3_._peg_._865

121. citrate oxaloacetate-lyase (forming acetate from the pro-S carboxymethyl group of citrate), EC 4.1.3.6
   Citrate <=> Acetate + Oxaloacetate  (cytosol)
   Genes: 1291743_._3_._peg_._674 or 1291743_._3_._peg_._675 or 1291743_._3_._peg_._673

122. ATP:erythritol 4-phosphotransferase, EC 2.7.1.27
   ATP + Phycite <=> ADP + D-Erythritol 4-phosphate  (cytosol)
   Genes: 1291743_._3_._peg_._404 or 1291743_._3_._peg_._986

123. rxn04132
   H2O + 5-Hydroxyisourate => CO2 + H+ + (R)-Allantoin  (cytosol)

124. ATP:viomycin O-phosphotransferase, EC 2.7.1.103
   ATP + Viomycin <=> ADP + H+ + O-Phosphoviomycin  (cytosol)
   Genes: 1291743_._3_._peg_._539

125. anteisopentadecanoyl-Diacylglycerol kinase, EC 2.7.1.107
   ATP + 1,2-Dianteisopentadecanoyl-sn-glycerol <=> ADP + 1,2-dianteisopentadecanoyl-sn-glycerol 3-phosphate  (cytosol)
   Genes: 1291743_._3_._peg_._539

126. anteisopentadecanoyl-phosphatidate cytidylyltransferase, EC 2.7.7.41
   CTP + 1,2-dianteisopentadecanoyl-sn-glycerol 3-phosphate <=> PPi + H+ + CDP-1,2-dianteisopentadecanoylglycerol  (cytosol)
   Genes: 1291743_._3_._peg_._1299

127. anteisopentadecanoyl-lipoteichoic acid synthesis (n=24), linked, unsubstituted, EC 2.7.8.12
   24 CDPglycerol + Diglucosyl-1,2 dianteisopentadecanoylglycerol <=> 24 CMP + 24 H+ + Anteisopentadecanoyllipoteichoic acid (n=24), linked, unsubstituted  (cytosol)
   Genes: 1291743_._3_._peg_._546

128. anteisopentadecanoyl-lipoteichoic acid synthesis (n=24), unlinked, D-alanine substituted
   24 ATP + 24 D-Alanine + Anteisopentadecanoyllipoteichoic acid (n=24), linked, unsubstituted => 24 PPi + 24 AMP + 47 H+ + Anteisopentadecanoyllipoteichoic acid (n=24), linked, D-alanine substituted  (cytosol)
   Genes: 1291743_._3_._peg_._1646

129. ATP:protein-L-histidine N(pi)-phosphotransferase, EC 2.7.13.1
   ATP + Protein histidine <=> ADP + H+ + Protein N-pros-phosphohistidine  (cytosol)
   Genes: 1291743_._3_._peg_._1110 or 1291743_._3_._peg_._173 or 1291743_._3_._peg_._193

130. rxn06750, EC 2.4.99.8
   CMP-N-acetylneuraminate + GM2 <=> CMP + H+ + GD2  (cytosol)
   Genes: 1291743_._3_._peg_._31

131. [Protein]-L-serine epimerase, EC 5.1.1.16
   Protein serine <=> [Protein]-D-serine  (cytosol)
   Genes: 1291743_._3_._peg_._1129

132. ADP:D-ribose-5-phosphate adenylyltransferase, EC 2.7.7.35
   ADP + ribose-5-phosphate <=> Phosphate + ADPribose  (cytosol)
   Genes: 1291743_._3_._peg_._1404

133. isopentadecanoyl-lipoteichoic acid synthesis (n=24), linked, unsubstituted, EC 2.7.8.12
   24 CDPglycerol + Diglucosyl-1,2 diisopentadecanoylglycerol <=> 24 CMP + 24 H+ + Isopentadecanoyllipoteichoic acid (n=24), linked, unsubstituted  (cytosol)
   Genes: 1291743_._3_._peg_._546

134. isopentadecanoyl-lipoteichoic acid synthesis (n=24), unlinked, D-alanine substituted
   24 ATP + 24 D-Alanine + Isopentadecanoyllipoteichoic acid (n=24), linked, unsubstituted => 24 PPi + 24 AMP + 48 H+ + Isopentadecanoyllipoteichoic acid (n=24), linked, D-alanine substituted  (cytosol)
   Genes: 1291743_._3_._peg_._1646

135. CMP-N-acetylneuraminate:alpha-N-acetylneuraminyl-2,3-beta-D-galactoside alpha-2,8-N-acetylneuraminyltransferase, EC 2.4.99.8
   CMP-N-acetylneuraminate + alpha-N-Acetylneuraminyl-2,3-beta-D-galactosyl-R <=> CMP + H+ + alpha-N-Acetylneuraminyl-2,8-alpha-N-acetylneuraminyl-2,3-beta-D- galactosyl-R  (cytosol)
   Genes: 1291743_._3_._peg_._31

136. Lysolecithin 2,3-acylmutase, EC 5.4.1.1
   3-Lysolecithin <=> 2-Lysolecithin  (cytosol)
   Genes: 1291743_._3_._peg_._1599

137. Dihydrolipoamide:NAD+ oxidoreductase, EC 1.8.1.4
   NAD + Dihydrolipoamide <=> NADH + H+ + Lipoamide  (cytosol)
   Genes: 1291743_._3_._peg_._335 or (1291743_._3_._peg_._1376 or 1291743_._3_._peg_._1377)

138. 2-oxoglutarate:[dihydrolipoyllysine-residue succinyltransferase]-lipoyllysine 2-oxidoreductase (decarboxylating, acceptor-succinylating), EC 1.2.4.2
   2-Oxoglutarate + H+ + Lipoamide <=> CO2 + S-Succinyldihydrolipoamide  (cytosol)
   Genes: 1291743_._3_._peg_._1723

139. diacylglycerol kinase (n-C12:0), EC 2.7.1.107
   ATP + 1,2-Diacyl-sn-glycerol didodecanoyl <=> ADP + 1,2-didodecanoyl-sn-glycerol 3-phosphate  (cytosol)
   Genes: 1291743_._3_._peg_._539

140. CDP-diacylglycerol synthetase (n-C12:0), EC 2.7.7.41
   CTP + 1,2-didodecanoyl-sn-glycerol 3-phosphate <=> PPi + H+ + CDP-1,2-didodecanoylglycerol  (cytosol)
   Genes: 1291743_._3_._peg_._1299

141. myristoyl-lipoteichoic acid synthesis (n=24), linked, unsubstituted, EC 2.7.8.12
   24 CDPglycerol + Diglucosyl-1,2 dimyristoylglycerol <=> 24 CMP + 24 H+ + Myristoyllipoteichoic acid (n=24), linked, unsubstituted  (cytosol)
   Genes: 1291743_._3_._peg_._546

142. myristoyl-lipoteichoic acid synthesis (n=24), unlinked, D-alanine substituted
   24 ATP + 24 D-Alanine + Myristoyllipoteichoic acid (n=24), linked, unsubstituted => 24 PPi + 24 AMP + 50 H+ + Myristoyllipoteichoic acid (n=24), linked, D-alanine substituted  (cytosol)
   Genes: 1291743_._3_._peg_._1646

143. Undecaprenyl-diphospho-N-acetylmuramoyl-(N-acetylglucosamine)-, EC 6.3.1.2
   ATP + NH3 + Undecaprenyl-diphospho-N-acetylmuramoyl--N-acetylglucosamine-L-ala-D-glu-meso-2-6-diaminopimeloyl-D-ala-D-ala => ADP + Phosphate + H+ + Undecaprenyl-diphospho-N-acetylmuramoyl-(N-acetylglucosamine)-L-alanyl-D-glutaminyl-meso-2,6-diaminopimeloyl-D-alanyl-D-alanine  (cytosol)
   Genes: 1291743_._3_._peg_._47

144. CDP-glycerol:poly(glycerophosphate) glycerophosphotransferase, EC 2.7.8.12
   45 CDPglycerol + N-Acetyl-beta-D-mannosaminyl-1,4-N-acetyl-D- glucosaminyldiphosphoundecaprenol <=> 45 CMP + 45 H+ + Prenol-45n teichoic acid  (cytosol)
   Genes: 1291743_._3_._peg_._546 and 1291743_._3_._peg_._548

145. D-alanine-poly(phosphoribitol) ligase, EC 6.1.1.13
   45 ATP + 45 D-Alanine + Prenol-45n teichoic acid => 45 PPi + 45 AMP + 90 H+ + Prenol-45n teichoic acid-alanine substituted  (cytosol)
   Genes: 1291743_._3_._peg_._1646 and 1291743_._3_._peg_._1649 and 1291743_._3_._peg_._1650

146. Poly(glycerol-phosphate) alpha-glucosyltransferase, EC 2.4.1.52
   45 UDP-glucose + Prenol-45n teichoic acid => 45 UDP + Prenol-45n teichoic acid-glucose substituted  (cytosol)

147. adenylate kinase (Inorganic triphosphate)
   AMP + Triphosphate <=> ADP + PPi  (cytosol)
   Genes: 1291743_._3_._peg_._1156

148. rxn04133
   H2O + 5-Hydroxyisourate => CO2 + H+ + Allantoin  (cytosol)

149. palmitoyl-lipoteichoic acid synthesis (n=24), linked, unsubstituted, EC 2.7.8.12
   24 CDPglycerol + Diglucosyl-1,2 dipalmitoylglycerol <=> 24 CMP + 24 H+ + Palmitoyllipoteichoic acid (n=24), linked, unsubstituted  (cytosol)
   Genes: 1291743_._3_._peg_._546

150. palmitoyl-lipoteichoic acid synthesis (n=24), unlinked, D-alanine substituted
   24 ATP + 24 D-Alanine + Palmitoyllipoteichoic acid (n=24), linked, unsubstituted => 24 PPi + 24 AMP + 48 H+ + Palmitoyllipoteichoic acid (n=24), linked, D-alanine substituted  (cytosol)
   Genes: 1291743_._3_._peg_._1646

151. hydrogen peroxide reductase (thioredoxin), EC 1.11.1.-
   H2O2 + trdrd => 2 H2O + trdox  (cytosol)
   Genes: Thioredoxin or Thioredoxin

152. isotetradecanoyl-Diacylglycerol kinase, EC 2.7.1.107
   ATP + 1,2-Diisotetradecanoyl-sn-glycerol <=> ADP + 1,2-diisotetradecanoyl-sn-glycerol 3-phosphate  (cytosol)
   Genes: 1291743_._3_._peg_._539

153. isotetradecanoyl-phosphatidate cytidylyltransferase, EC 2.7.7.41
   CTP + 1,2-diisotetradecanoyl-sn-glycerol 3-phosphate <=> PPi + H+ + CDP-1,2-diisotetradecanoylglycerol  (cytosol)
   Genes: 1291743_._3_._peg_._1299

154. rxn06759, EC 2.4.99.8
   CMP-N-acetylneuraminate + GM1 <=> CMP + H+ + GD1b  (cytosol)
   Genes: 1291743_._3_._peg_._31

155. diacylglycerol kinase (n-C14:0), EC 2.7.1.107
   ATP + 1,2-Diacyl-sn-glycerol ditetradecanoyl <=> ADP + 1,2-ditetradecanoyl-sn-glycerol 3-phosphate  (cytosol)
   Genes: 1291743_._3_._peg_._539

156. CDP-diacylglycerol synthetase (n-C14:0), EC 2.7.7.41
   CTP + 1,2-ditetradecanoyl-sn-glycerol 3-phosphate <=> PPi + H+ + CDP-1,2-ditetradecanoylglycerol  (cytosol)
   Genes: 1291743_._3_._peg_._1299

157. diacylglycerol kinase (n-C16:1), EC 2.7.1.107
   ATP + 1,2-Diacyl-sn-glycerol dihexadec-9-enoyl <=> ADP + 1,2-dihexadec-9-enoyl-sn-glycerol 3-phosphate  (cytosol)
   Genes: 1291743_._3_._peg_._539

158. CDP-diacylglycerol synthetase (n-C16:1), EC 2.7.7.41
   CTP + 1,2-dihexadec-9-enoyl-sn-glycerol 3-phosphate <=> PPi + H+ + CDP-1,2-dihexadec-9-enoylglycerol  (cytosol)
   Genes: 1291743_._3_._peg_._1299

159. anteisoheptadecanoyl-UDP-glucosyltransferase (monoglucosyl)
   UDP-glucose + 1,2-Dianteisoheptadecanoyl-sn-glycerol => UDP + Monoglucosyl-1,2 dianteisoheptadecanoylglycerol  (cytosol)

160. anteisoheptadecanoyl-UDP-glucosyltransferase (diglucosyl)
   UDP-glucose + Monoglucosyl-1,2 dianteisoheptadecanoylglycerol => UDP + Diglucosyl-1,2 dianteisoheptadecanoylglycerol  (cytosol)

161. anteisoheptadecanoyl-lipoteichoic acid synthesis (n=24), linked, unsubstituted, EC 2.7.8.12
   24 CDPglycerol + Diglucosyl-1,2 dianteisoheptadecanoylglycerol <=> 24 CMP + 24 H+ + Anteisoheptadecanoyllipoteichoic acid (n=24), linked, unsubstituted  (cytosol)
   Genes: 1291743_._3_._peg_._546

162. anteisoheptadecanoyl-lipoteichoic acid synthesis (n=24), unlinked, D-alanine substituted
   24 ATP + 24 D-Alanine + Anteisoheptadecanoyllipoteichoic acid (n=24), linked, unsubstituted => 24 PPi + 24 AMP + 48 H+ + Anteisoheptadecanoyllipoteichoic acid (n=24), linked, D-alanine substituted  (cytosol)
   Genes: 1291743_._3_._peg_._1646

163. anteisoheptadecanoyl-lipoteichoic acid synthesis (n=24), linked, glucose substituted, EC 2.4.1.52
   24 UDP-glucose + Anteisoheptadecanoyllipoteichoic acid (n=24), linked, unsubstituted => 24 UDP + Anteisoheptadecanoyllipoteichoic acid (n=24), linked, glucose substituted  (cytosol)

164. anteisoheptadecanoyl-lipoteichoic acid synthesis (n=24), linked, N-acetylglucosamine substituted, EC 2.7.8.-
   24 UDP-N-acetylglucosamine + Anteisoheptadecanoyllipoteichoic acid (n=24), linked, unsubstituted => 24 UDP + Anteisoheptadecanoyllipoteichoic acid (n=24), linked, N-acetyl-D-glucosamine  (cytosol)

165. isoheptadecanoyl-UDP-glucosyltransferase (monoglucosyl)
   UDP-glucose + 1,2-Diisoheptadecanoyl-sn-glycerol => UDP + Monoglucosyl-1,2 diisoheptadecanoylglycerol  (cytosol)

166. isoheptadecanoyl-UDP-glucosyltransferase (diglucosyl)
   UDP-glucose + Monoglucosyl-1,2 diisoheptadecanoylglycerol => UDP + Diglucosyl-1,2 diisoheptadecanoylglycerol  (cytosol)

167. isoheptadecanoyl-lipoteichoic acid synthesis (n=24), linked, unsubstituted, EC 2.7.8.12
   24 CDPglycerol + Diglucosyl-1,2 diisoheptadecanoylglycerol <=> 24 CMP + 24 H+ + Isoheptadecanoyllipoteichoic acid (n=24), linked, unsubstituted  (cytosol)
   Genes: 1291743_._3_._peg_._546

168. isoheptadecanoyl-lipoteichoic acid synthesis (n=24), unlinked, D-alanine substituted
   24 ATP + 24 D-Alanine + Isoheptadecanoyllipoteichoic acid (n=24), linked, unsubstituted => 24 PPi + 24 AMP + 48 H+ + Isoheptadecanoyllipoteichoic acid (n=24), linked, D-alanine substituted  (cytosol)
   Genes: 1291743_._3_._peg_._1646

169. isoheptadecanoyl-lipoteichoic acid synthesis (n=24), linked, glucose substituted, EC 2.4.1.52
   24 UDP-glucose + Isoheptadecanoyllipoteichoic acid (n=24), linked, unsubstituted => 24 UDP + Isoheptadecanoyllipoteichoic acid (n=24), linked, glucose substituted  (cytosol)

170. isoheptadecanoyl-lipoteichoic acid synthesis (n=24), linked, N-acetylglucosamine substituted, EC 2.7.8.-
   24 UDP-N-acetylglucosamine + Isoheptadecanoyllipoteichoic acid (n=24), linked, unsubstituted => 24 UDP + Isoheptadecanoyllipoteichoic acid (n=24), linked, N-acetyl-D-glucosamine  (cytosol)

171. TECA4S
   H2O + 30 UDP-glucose + 30 UDP-N-acetyl-D-galactosamine => 30 UDP + 30 H+ + 30 UMP + tcam  (cytosol)

172. Lysophospholipase L2 (2-acylglycerophosphoethanolamine, n-C18:0), EC 3.1.1.5
   H+ + Glycerophosphoethanolamine + ocdca => H2O + 2-Acyl-sn-glycero-3-phosphoethanolamine (n-C18:0)  (cytosol)

173. Phospholipase A1 (phosphatidylethanolamine, n-C18:0) (periplasm), EC 3.1.1.32
   H+ + ocdca + 2-Acyl-sn-glycero-3-phosphoethanolamine (n-C18:0) => H2O + phosphatidylethanolamine dioctadecanoyl  (cytosol)

174. stearoyl-UDP-glucosyltransferase (monoglucosyl)
   UDP-glucose + 1,2-Diacyl-sn-glycerol dioctadecanoyl => UDP + Monoglucosyl-1,2 distearoylglycerol  (cytosol)

175. stearoyl-UDP-glucosyltransferase (diglucosyl)
   UDP-glucose + Monoglucosyl-1,2 distearoylglycerol => UDP + Diglucosyl-1,2 distearoylglycerol  (cytosol)

176. stearoyl-lipoteichoic acid synthesis (n=24), linked, unsubstituted, EC 2.7.8.12
   24 CDPglycerol + Diglucosyl-1,2 distearoylglycerol <=> 24 CMP + 24 H+ + Stearoyllipoteichoic acid (n=24), linked, unsubstituted  (cytosol)
   Genes: 1291743_._3_._peg_._546

177. stearoyl-lipoteichoic acid synthesis (n=24), unlinked, D-alanine substituted
   24 ATP + 24 D-Alanine + Stearoyllipoteichoic acid (n=24), linked, unsubstituted => 24 PPi + 24 AMP + 48 H+ + Stearoyllipoteichoic acid (n=24), linked, D-alanine substituted  (cytosol)
   Genes: 1291743_._3_._peg_._1646

178. stearoyl-lipoteichoic acid synthesis (n=24), linked, glucose substituted, EC 2.4.1.52
   24 UDP-glucose + Stearoyllipoteichoic acid (n=24), linked, unsubstituted => 24 UDP + Stearoyllipoteichoic acid (n=24), linked, glucose substituted  (cytosol)

179. stearoyl-lipoteichoic acid synthesis (n=24), linked, N-acetylglucosamine substituted, EC 2.7.8.-
   24 UDP-N-acetylglucosamine + Stearoyllipoteichoic acid (n=24), linked, unsubstituted => 24 UDP + Stearoyllipoteichoic acid (n=24), linked, N-acetyl-D-glucosamine  (cytosol)

180. Adenosine 3',5'-bisphosphate 3'-phosphohydrolase, EC 3.1.3.7
   H2O + Adenosine 3-5-bisphosphate => Phosphate + AMP  (cytosol)

181. trans-hexaprenyltranstransferase, EC 2.5.1.-, 2.5.1.30
   Isopentenyldiphosphate + all-trans-Hexaprenyl diphosphate => PPi + H+ + all-trans-Heptaprenyl diphosphate  (cytosol)

182. rxn12008, EC 2.5.1.-
   Isopentenyldiphosphate + all-trans-Heptaprenyl diphosphate => PPi + H+ + Farnesylfarnesylgeraniol  (cytosol)

183. Lysophospholipase L1 (2-acylglycerophosphoglycerol, n-C18:0) (periplasm), EC 3.1.1.5
   H+ + ocdca + Glycerophosphoglycerol => H2O + 1-Acyl-sn-glycero-3-phosphoglycerol octadecanoyl  (cytosol)

184. Phospholipase A2 (phosphatidylglycerol, n-C18:0) (periplasm), EC 3.1.1.4
   H+ + ocdca + 1-Acyl-sn-glycero-3-phosphoglycerol octadecanoyl => H2O + Phosphatidylglycerol dioctadecanoyl  (cytosol)

185. stearoyl-cardiolipin synthase
   2 Phosphatidylglycerol dioctadecanoyl => Glycerol + Stearoylcardiolipin (B. subtilis)  (cytosol)

186. 2-octaprenyl-6-methoxyphenol hydroxylase
   O2 + 2-Octaprenyl-6-methoxyphenol => H2O + 2-Octaprenyl-6-methoxy-1,4-benzoquinone  (cytosol)

187. 2-octaprenylphenol hydroxylase
   O2 + 2 2-Octaprenylphenol => 2 2-Octaprenyl-6-hydroxyphenol  (cytosol)

188. L-Lactate dehydrogenase (menaquinone), EC 1.1.2.3
   L-Lactate + Menaquinone 8 => Pyruvate + Menaquinol 8  (cytosol)
   Genes: 1291743_._3_._peg_._412 or 1291743_._3_._peg_._443 or 1291743_._3_._peg_._667 or 1291743_._3_._peg_._776

189. 13-methyl-trans-tetra-dec-2-enoyl-ACP:NADP+ oxidoreductase (A-specific), EC 1.3.1.0
   NADPH + H+ + 13-methyl-trans-tetra-dec-2-enoyl-ACP => NADP + 13-methyl-tetra-decanoyl-ACP  (cytosol)

190. 13-methyl-tetra-decanoyl-ACP:malonyl-[acyl-carrier-protein] C-acyltransferase (decarboxylating), EC 2.3.1.0
   Malonyl-acyl-carrierprotein- + 13-methyl-tetra-decanoyl-ACP => CO2 + ACP + 15-methyl-3-oxo-hexa-decanoyl-ACP  (cytosol)

191. 2-methylbutanoyl-CoA:[acyl-carrier-protein] transferase, EC 2.3.1.0
   2-Methylbutyryl-CoA + ACP => CoA + H+ + 2-methylbutyryl-ACP  (cytosol)

192. 4-methyl-3-oxo-hexanoyl-ACP:malonyl-[acyl-carrier-protein] C-acyltransferase (decarboxylating), EC 2.3.1.0
   Malonyl-acyl-carrierprotein- + 2-methylbutyryl-ACP => CO2 + ACP + 4-methyl-3-oxo-hexanoyl-ACP  (cytosol)

193. 3-methylbutanoyl-CoA:[acyl-carrier-protein] transferase, EC 2.3.1.0
   Isovaleryl-CoA + ACP => CoA + H+ + isovaleryl-ACP  (cytosol)

194. 3-methylbutanoyl-ACP:malonyl-[acyl-carrier-protein] C-acyltransferase (decarboxylating), EC 2.3.1.0
   Malonyl-acyl-carrierprotein- + isovaleryl-ACP => CO2 + ACP + 5-methyl-3-oxo-hexanoyl-ACP  (cytosol)

195. Fatty acid biosynthesis (n-C18:0)
   8 H2O + 16 NADP + 7 CO2 + 7 ACP + Octadecanoyl-ACP => 16 NADPH + 15 H+ + Acetoacetyl-ACP + 7 Malonyl-acyl-carrierprotein-  (cytosol)

196. 4-methyl-hexanoyl-ACP:malonyl-[acyl-carrier-protein] C-acyltransferase (decarboxylating), EC 2.3.1.0
   Malonyl-acyl-carrierprotein- + 4-methyl-hexanoyl-ACP => CO2 + ACP + 6-methyl-3-oxo-octanoyl-ACP  (cytosol)

197. 6-methyl-3-oxo-octanoyl-ACP:NADP+ oxidoreductase, EC 1.1.1.0
   NADPH + H+ + 6-methyl-3-oxo-octanoyl-ACP => NADP + 6-methyl-3-hydroxy-octanoyl-ACP  (cytosol)

198. 6-methyl-3-hydroxy-octanoyl-ACP hydro-lyase, EC 4.2.1.0
   6-methyl-3-hydroxy-octanoyl-ACP => H2O + 6-methyl-trans-oct-2-enoyl-ACP  (cytosol)

199. 6-methyl-trans-oct-2-enoyl-ACP:NADP+ oxidoreductase (A-specific), EC 1.3.1.0
   NADPH + H+ + 6-methyl-trans-oct-2-enoyl-ACP => NADP + 6-methyl-octanoyl-ACP  (cytosol)

200. 6-methyl-octanoyl-ACP:malonyl-[acyl-carrier-protein] C-acyltransferase (decarboxylating), EC 2.3.1.0
   Malonyl-acyl-carrierprotein- + 6-methyl-octanoyl-ACP => CO2 + ACP + 8-methyl-3-oxo-decanoyl-ACP  (cytosol)

201. 8-methyl-3-oxo-decanoyl-ACP:NADP+ oxidoreductase, EC 1.1.1.0
   NADPH + H+ + 8-methyl-3-oxo-decanoyl-ACP => NADP + 8-methyl-3-hydroxy-decanoyl-ACP  (cytosol)

202. 8-methyl-3-hydroxy-decanoyl-ACP hydro-lyase, EC 4.2.1.0
   8-methyl-3-hydroxy-decanoyl-ACP => H2O + 8-methyl-trans-dec-2-enoyl-ACP  (cytosol)

203. 8-methyl-trans-dec-2-enoyl-ACP:NADP+ oxidoreductase (A-specific), EC 1.3.1.0
   NADPH + H+ + 8-methyl-trans-dec-2-enoyl-ACP => NADP + 8-methyl-decanoyl-ACP  (cytosol)

204. 8-methyl-decanoyl-ACP:malonyl-[acyl-carrier-protein] C-acyltransferase (decarboxylating), EC 2.3.1.0
   Malonyl-acyl-carrierprotein- + 8-methyl-decanoyl-ACP => CO2 + ACP + 10-methyl-3-oxo-dodecanoyl-ACP  (cytosol)

205. 10-methyl-3-oxo-dodecanoyl-ACP:NADP+ oxidoreductase, EC 1.1.1.0
   NADPH + H+ + 10-methyl-3-oxo-dodecanoyl-ACP => NADP + 10-methyl-3-hydroxy-dodecanoyl-ACP  (cytosol)

206. 10-methyl-3-hydroxy-dodecanoyl-ACP hydro-lyase, EC 4.2.1.0
   10-methyl-3-hydroxy-dodecanoyl-ACP => H2O + 10-methyl-trans-dodec-2-enoyl-ACP  (cytosol)

207. 10-methyl-trans-dodec-2-enoyl-ACP:NADP+ oxidoreductase (A-specific), EC 1.3.1.0
   NADPH + H+ + 10-methyl-trans-dodec-2-enoyl-ACP => NADP + 10-methyl-dodecanoyl-ACP  (cytosol)

208. 10-methyl-dodecanoyl-ACP:malonyl-[acyl-carrier-protein] C-acyltransferase (decarboxylating), EC 2.3.1.0
   Malonyl-acyl-carrierprotein- + 10-methyl-dodecanoyl-ACP => CO2 + ACP + 12-methyl-3-oxo-tetra-decanoyl-ACP  (cytosol)

209. 12-methyl-3-oxo-tetra-decanoyl-ACP:NADP+ oxidoreductase, EC 1.1.1.0
   NADPH + H+ + 12-methyl-3-oxo-tetra-decanoyl-ACP => NADP + 12-methyl-3-hydroxy-tetra-decanoyl-ACP  (cytosol)

210. 12-methyl-3-hydroxy-tetra-decanoyl-ACP hydro-lyase, EC 4.2.1.0
   12-methyl-3-hydroxy-tetra-decanoyl-ACP => H2O + 12-methyl-trans-tetra-dec-2-enoyl-ACP  (cytosol)

211. 12-methyl-trans-tetra-dec-2-enoyl-ACP:NADP+ oxidoreductase (A-specific), EC 1.3.1.0
   NADPH + H+ + 12-methyl-trans-tetra-dec-2-enoyl-ACP => NADP + 12-methyl-tetra-decanoyl-ACP  (cytosol)

212. 12-methyl-tetra-decanoyl-ACP:malonyl-[acyl-carrier-protein] C-acyltransferase (decarboxylating), EC 2.3.1.0
   Malonyl-acyl-carrierprotein- + 12-methyl-tetra-decanoyl-ACP => CO2 + ACP + 14-methyl-3-oxo-hexa-decanoyl-ACP  (cytosol)

213. 14-methyl-3-oxo-hexa-decanoyl-ACP:NADP+ oxidoreductase, EC 1.1.1.0
   NADPH + H+ + 14-methyl-3-oxo-hexa-decanoyl-ACP => NADP + 14-methyl-3-hydroxy-hexa-decanoyl-ACP  (cytosol)

214. 14-methyl-3-hydroxy-hexa-decanoyl-ACP hydro-lyase, EC 4.2.1.0
   14-methyl-3-hydroxy-hexa-decanoyl-ACP => H2O + 14-methyl-trans-hexa-dec-2-enoyl-ACP  (cytosol)

215. 14-methyl-trans-hexa-dec-2-enoyl-ACP:NAD+ oxidoreductase (A-specific), EC 1.3.1.0
   NADH + H+ + 14-methyl-trans-hexa-dec-2-enoyl-ACP => NAD + 14-methyl-hexa-decanoyl-ACP  (cytosol)

216. 14-methyl-hexa-decanoyl-ACP:[acyl-carrier-protein] transferase, EC 2.3.1.0
   CoA + 2 H+ + 14-methyl-hexa-decanoyl-ACP => fa12coa + ACP  (cytosol)

217. 5-methyl-hexanoyl-ACP:malonyl-[acyl-carrier-protein] C-acyltransferase (decarboxylating), EC 2.3.1.0
   Malonyl-acyl-carrierprotein- + 5-methyl-hexanoyl-ACP => CO2 + ACP + 7-methyl-3-oxo-octanoyl-ACP  (cytosol)

218. 7-methyl-3-oxo-octanoyl-ACP:NADP+ oxidoreductase, EC 1.1.1.0
   NADPH + H+ + 7-methyl-3-oxo-octanoyl-ACP => NADP + 7-methyl-3-hydroxy-octanoyl-ACP  (cytosol)

219. 7-methyl-3-hydroxy-octanoyl-ACP hydro-lyase, EC 4.2.1.0
   7-methyl-3-hydroxy-octanoyl-ACP => H2O + 7-methyl-trans-oct-2-enoyl-ACP  (cytosol)

220. 7-methyl-trans-oct-2-enoyl-ACP:NADP+ oxidoreductase (A-specific), EC 1.3.1.0
   NADPH + H+ + 7-methyl-trans-oct-2-enoyl-ACP => NADP + 7-methyl-octanoyl-ACP  (cytosol)

221. 7-methyl-octanoyl-ACP:malonyl-[acyl-carrier-protein] C-acyltransferase (decarboxylating), EC 2.3.1.0
   Malonyl-acyl-carrierprotein- + 7-methyl-octanoyl-ACP => CO2 + ACP + 9-methyl-3-oxo-decanoyl-ACP  (cytosol)

222. 9-methyl-3-oxo-decanoyl-ACP:NADP+ oxidoreductase, EC 1.1.1.0
   NADPH + H+ + 9-methyl-3-oxo-decanoyl-ACP => NADP + 9-methyl-3-hydroxy-decanoyl-ACP  (cytosol)

223. 9-methyl-3-hydroxy-decanoyl-ACP hydro-lyase, EC 4.2.1.0
   9-methyl-3-hydroxy-decanoyl-ACP => H2O + 9-methyl-trans-dec-2-enoyl-ACP  (cytosol)

224. 9-methyl-trans-dec-2-enoyl-ACP:NADP+ oxidoreductase (A-specific), EC 1.3.1.0
   NADPH + H+ + 9-methyl-trans-dec-2-enoyl-ACP => NADP + 9-methyl-decanoyl-ACP  (cytosol)

225. 9-methyl-decanoyl-ACP:malonyl-[acyl-carrier-protein] C-acyltransferase (decarboxylating), EC 2.3.1.0
   Malonyl-acyl-carrierprotein- + 9-methyl-decanoyl-ACP => CO2 + ACP + 11-methyl-3-oxo-dodecanoyl-ACP  (cytosol)

226. 11-methyl-3-oxo-dodecanoyl-ACP:NADP+ oxidoreductase, EC 1.1.1.0
   NADPH + H+ + 11-methyl-3-oxo-dodecanoyl-ACP => NADP + 11-methyl-3-hydroxy-dodecanoyl-ACP  (cytosol)

227. 11-methyl-3-hydroxy-dodecanoyl-ACP hydro-lyase, EC 4.2.1.0
   11-methyl-3-hydroxy-dodecanoyl-ACP => H2O + 11-methyl-trans-dodec-2-enoyl-ACP  (cytosol)

228. 11-methyl-trans-dodec-2-enoyl-ACP:NADP+ oxidoreductase (A-specific), EC 1.3.1.0
   NADPH + H+ + 11-methyl-trans-dodec-2-enoyl-ACP => NADP + 11-methyl-dodecanoyl-ACP  (cytosol)

229. 11-methyl-dodecanoyl-ACP:malonyl-[acyl-carrier-protein] C-acyltransferase (decarboxylating), EC 2.3.1.0
   Malonyl-acyl-carrierprotein- + 11-methyl-dodecanoyl-ACP => CO2 + ACP + 13-methyl-3-oxo-tetra-decanoyl-ACP  (cytosol)

230. 13-methyl-3-oxo-tetra-decanoyl-ACP:NADP+ oxidoreductase, EC 1.1.1.0
   NADPH + H+ + 13-methyl-3-oxo-tetra-decanoyl-ACP => NADP + 13-methyl-3-hydroxy-tetra-decanoyl-ACP  (cytosol)

231. 13-methyl-3-hydroxy-tetra-decanoyl-ACP hydro-lyase, EC 4.2.1.0
   13-methyl-3-hydroxy-tetra-decanoyl-ACP => H2O + 13-methyl-trans-tetra-dec-2-enoyl-ACP  (cytosol)

232. 5-methyl-3-oxo-hexanoyl-ACP:NADP+ oxidoreductase, EC 1.1.1.0
   NADPH + H+ + 5-methyl-3-oxo-hexanoyl-ACP => NADP + 5-methyl-3-hydroxy-hexanoyl-ACP  (cytosol)

233. 5-methyl-3-hydroxy-hexanoyl-ACP hydro-lyase, EC 4.2.1.0
   5-methyl-3-hydroxy-hexanoyl-ACP => H2O + 5-methyl-trans-hex-2-enoyl-ACP  (cytosol)

234. 5-methyl-trans-hex-2-enoyl-ACP:NADP+ oxidoreductase (A-specific), EC 1.3.1.0
   NADPH + H+ + 5-methyl-trans-hex-2-enoyl-ACP => NADP + 5-methyl-hexanoyl-ACP  (cytosol)

235. 4-methyl-3-oxo-hexanoyl-ACP:NADP+ oxidoreductase, EC 1.1.1.0
   NADPH + H+ + 4-methyl-3-oxo-hexanoyl-ACP => NADP + 4-methyl-3-hydroxy-hexanoyl-ACP  (cytosol)

236. 4-methyl-3-hydroxy-hexanoyl-ACP hydro-lyase, EC 4.2.1.0
   4-methyl-3-hydroxy-hexanoyl-ACP => H2O + 4-methyl-trans-hex-2-enoyl-ACP  (cytosol)

237. 4-methyl-trans-hex-2-enoyl-ACP:NADP+ oxidoreductase (A-specific), EC 1.3.1.0
   NADPH + H+ + 4-methyl-trans-hex-2-enoyl-ACP => NADP + 4-methyl-hexanoyl-ACP  (cytosol)

238. 15-methyl-3-oxo-hexa-decanoyl-ACP:NADP+ oxidoreductase, EC 1.1.1.0
   NADPH + H+ + 15-methyl-3-oxo-hexa-decanoyl-ACP => NADP + 15-methyl-3-hydroxy-hexa-decanoyl-ACP  (cytosol)

239. 15-methyl-3-hydroxy-hexa-decanoyl-ACP hydro-lyase, EC 4.2.1.0
   15-methyl-3-hydroxy-hexa-decanoyl-ACP => H2O + 15-methyl-trans-hexa-dec-2-enoyl-ACP  (cytosol)

240. 15-methyl-trans-hexa-dec-2-enoyl-ACP:NADP+ oxidoreductase (A-specific), EC 1.3.1.0
   NADPH + H+ + 15-methyl-trans-hexa-dec-2-enoyl-ACP => NADP + 15-methyl-hexa-decanoyl-ACP  (cytosol)

241. 15-methyl-hexa-decanoyl-ACP:[acyl-carrier-protein] transferase, EC 2.3.1.0
   CoA + 2 H+ + 15-methyl-hexa-decanoyl-ACP => fa11coa + ACP  (cytosol)

242. S-adenosylmethione:2-demethylmenaquinone methyltransferase
   S-Adenosyl-L-methionine + 2-Demethylmenaquinone 8 => S-Adenosyl-homocysteine + H+ + Menaquinone 8  (cytosol)

243. S-adenosylmethione:2-demthylmenaquinone methyltransferase (menaquinone 7)
   S-Adenosyl-homocysteine + H+ + Menaquinone 7 => S-Adenosyl-L-methionine + 2dmmq7  (cytosol)

244. 1,4-dihydroxy-2-naphthoate octaprenyltransferase
   NADH + CO2 + PPi + H+ + 2dmmq7 => NAD + 1-4-Dihydroxy-2-naphthoate + all-trans-Heptaprenyl diphosphate  (cytosol)